STARCH AND SUCROSE METABOLISM in an organism or community that the file does not name
Subsystem of AUG15_reduced_model_CF_ZeLa_P8_Bio144 (LewisLabUCSD/iCHO3K), a genome-scale metabolic model of an organism or community that the file does not name. It holds 9 reactions and 9 genes.

1. UDPglucose 6-dehydrogenase, EC 1.1.1.22
   h2o + 2 NAD+ + udpglucose -> 3 H+ + 2 NADH + udp-d-glucuronate  (cytosol)
   Genes: LOC100767827

2. glycogenin self-glucosylation
   8 udpglucose + tyr-194 of apo-glycogenin protein (primer for glycogen synthesis) -> 8 H+ + 8 udp c9h11n2o12p2 + primed glycogenin (glycogenin-8[1,4-glc])  (cytosol)
   Genes: (Gyg1 and Gys2) or (Gyg1 and Gys1)

3. glycogen synthase (ggn -> glygn1)
   3 udpglucose + primed glycogenin (glycogenin-8[1,4-glc]) -> 3 H+ + 3 udp c9h11n2o12p2 + glycogen, structure 1 (glycogenin-11[1,4-glc])  (cytosol)
   Genes: (Gyg1 and Gys2) or (Gyg1 and Gys1)

4. 1,4-alpha-glucan branching enzyme (glygn1 -> glygn2)
   glycogen, structure 1 (glycogenin-11[1,4-glc]) -> glycogen, structure 2 (glycogenin-1,6-{7[1,4-glc], 4[1,4-glc]})  (cytosol)
   Genes: Gbe1

5. glycogen phosphorylase (glygn2 -> dxtrn)
   3 phosphate + glycogen, structure 2 (glycogenin-1,6-{7[1,4-glc], 4[1,4-glc]}) -> 3 d-glucose 1-phosphate + phosphorylase-limit dextrin (glycogenin-1,6{4[1,4-glc], 4[1,4-glc]})  (cytosol)
   Genes: Pygl or Pygb or Pygm

6. glycogen debranching enzyme
   h2o + phosphorylase-limit dextrin (glycogenin-1,6{4[1,4-glc], 4[1,4-glc]}) -> d-glucose + glycogen, structure 3 (glycogenin-7[1,4-glc])  (cytosol)
   Genes: Agl

7. Glycogen Phosphorylase (Amyls -> Glc-D)
   7 h2o + glycogen, structure 3 (glycogenin-7[1,4-glc]) -> 7 d-glucose + tyr-194 of apo-glycogenin protein (primer for glycogen synthesis)  (cytosol)
   Genes: Pygb or Pygl or Pygm

8. glycogen phosphorylase (amyls -> glc-D)
   7 phosphate + glycogen, structure 3 (glycogenin-7[1,4-glc]) -> 7 d-glucose 1-phosphate + tyr-194 of apo-glycogenin protein (primer for glycogen synthesis)  (cytosol)
   Genes: Pygl or Pygb or Pygm

9. Glycogen Phosphorylase
   7 phosphate + glycogen, structure 3 (glycogenin-7[1,4-glc]) -> 7 d-glucose 1-phosphate + primed glycogenin (glycogenin-8[1,4-glc])  (cytosol)
   Genes: Pygb or Pygl or Pygm

Genes: Gyg1, Gys2, Gys1, Gbe1, Agl, Pygl, Pygb, Pygm, LOC100767827